One subsystem of bin8.mdl (vicru93/Community-scale-metabolic-modelling-in-AD), a genome-scale metabolic model of an organism or community that the file does not name: 13 reactions and 15 genes.
The model file names no subsystems; reactions are grouped by the subsystem or pathway that their identifiers have in BiGG, VMH, KEGG or MetaCyc, so a group may be only a fragment of its pathway.

reaction | equation | compartment | EC | gene rule | PMID
ATP:L-glutamate 5-phosphotransferase | ATP + L-Glutamate => ADP + L-Glutamyl 5-phosphate | cytosol | 2.7.2.11 | bin8_SPAdes_re-assembly_contigs.fa_assembly.RAST.CDS.98 | -
L-glutamate-5-semialdehyde:NADP+ 5-oxidoreductase (phosphorylating) | NADPH + H+ + L-Glutamyl 5-phosphate => NADP + Phosphate + L-Glutamate5-semialdehyde | cytosol | 1.2.1.41 | bin8_SPAdes_re-assembly_contigs.fa_assembly.RAST.CDS.97 and bin8_SPAdes_re-assembly_contigs.fa_assembly.RAST.CDS.97_mRNA | -
L-glutamate 5-semialdehyde dehydratase (spontaneous) | L-Glutamate5-semialdehyde => H2O + H+ + 1-Pyrroline-5-carboxylate | cytosol | - | - | -
L-Proline:NADP+ 5-oxidoreductase | NADP + L-Proline <=> NADPH + 2 H+ + 1-Pyrroline-5-carboxylate | cytosol | 1.5.1.2 | bin8_SPAdes_re-assembly_contigs.fa_assembly.RAST.CDS.96_mRNA and bin8_SPAdes_re-assembly_contigs.fa_assembly.RAST.CDS.96 | -
L-Proline:NAD+ 5-oxidoreductase | NAD + L-Proline <=> NADH + 2 H+ + 1-Pyrroline-5-carboxylate | cytosol | 1.5.1.2 | bin8_SPAdes_re-assembly_contigs.fa_assembly.RAST.CDS.96_mRNA and bin8_SPAdes_re-assembly_contigs.fa_assembly.RAST.CDS.96 | -
L-Ornithine:2-oxo-acid aminotransferase | L-Glutamate + L-Glutamate5-semialdehyde => 2-Oxoglutarate + Ornithine | cytosol | 2.6.1.13 | - | -
N2-Acetyl-L-ornithine amidohydrolase | H2O + N-Acetylornithine <=> Acetate + Ornithine | cytosol | 3.5.1.16, 3.5.1.14 | bin8_SPAdes_re-assembly_contigs.fa_assembly.RAST.CDS.1804 and bin8_SPAdes_re-assembly_contigs.fa_assembly.RAST.CDS.1804_mRNA | -
N-acetyl-L-citrulline amidohydrolase | H2O + N-Acetyl-L-citrulline <=> Acetate + Citrulline | cytosol | 3.5.1.16 | bin8_SPAdes_re-assembly_contigs.fa_assembly.RAST.CDS.1804 and bin8_SPAdes_re-assembly_contigs.fa_assembly.RAST.CDS.1804_mRNA | -
Carbamoyl-phosphate:L-ornithine carbamoyltransferase | Ornithine + Carbamoylphosphate => Phosphate + H+ + Citrulline | cytosol | 2.1.3.3 | bin8_SPAdes_re-assembly_contigs.fa_assembly.RAST.CDS.208 and bin8_SPAdes_re-assembly_contigs.fa_assembly.RAST.CDS.208_mRNA | -
L-ornithine carboxy-lyase (putrescine-forming) | Ornithine + H+ => CO2 + Putrescine | cytosol | 4.1.1.17 | - | -
Acetyl-CoA:L-glutamate N-acetyltransferase | Acetyl-CoA + L-Glutamate => CoA + H+ + N-Acetyl-L-glutamate | cytosol | 2.3.1.1 | bin8_SPAdes_re-assembly_contigs.fa_assembly.RAST.CDS.141_mRNA and bin8_SPAdes_re-assembly_contigs.fa_assembly.RAST.CDS.1154_mRNA and bin8_SPAdes_re-assembly_contigs.fa_assembly.RAST.CDS.141 and bin8_SPAdes_re-assembly_contigs.fa_assembly.RAST.CDS.1154 | -
L-Arginine iminohydrolase | H2O + L-Arginine => NH3 + Citrulline | cytosol | 3.5.3.6 | bin8_SPAdes_re-assembly_contigs.fa_assembly.RAST.CDS.209_mRNA and bin8_SPAdes_re-assembly_contigs.fa_assembly.RAST.CDS.209 | -
rxn05129 | Phosphocreatine => Phosphate + Creatinine | cytosol | - | - | -

Subsystem: Arginine and proline metabolism